Lactobacillus helveticus CIRM-BIA 104 (Tjmoutinho/Lactobacillus): Reactions with no subsystem (part 1 of 2)
Organism: Lactobacillus helveticus
269 reactions and 193 genes.

1. N-Acyl-L-aspartate amidohydrolase, EC 3.5.1.15
   H2O + N-Acyl-L-aspartate <-> L-Aspartate + Carboxylic acid  (cytosol)
   Genes: 1226333_._3_._peg_._655

2. aminopeptidase, EC 3.4.13.18
   H2O + gly-asp-L <-> Glycine + L-Aspartate  (cytosol)
   Genes: 1226333_._3_._peg_._2067 or 1226333_._3_._peg_._690

3. Gly-Phe aminopeptidase, EC 3.4.11.2
   H2O + Gly-Phe <-> Glycine + L-Phenylalanine  (cytosol)
   Genes: 1226333_._3_._peg_._2067 or 1226333_._3_._peg_._690

4. aminopeptidase, EC 3.4.13.18
   H2O + L-alanylglycine <-> Glycine + L-Alanine  (cytosol)
   Genes: 1226333_._3_._peg_._2067 or 1226333_._3_._peg_._690

5. Gly-Try aminopeptidase, EC 3.4.11.2
   H2O + Gly-Tyr <-> Glycine + L-Tyrosine  (cytosol)
   Genes: 1226333_._3_._peg_._2067 or 1226333_._3_._peg_._690

6. aminopeptidase, EC 3.4.13.18
   H2O + Gly-Gln <-> Glycine + L-Glutamine  (cytosol)
   Genes: 1226333_._3_._peg_._2067 or 1226333_._3_._peg_._690

7. Gly-Cys aminopeptidase, EC 3.4.11.2
   H2O + Gly-Cys <-> Glycine + L-Cysteine  (cytosol)
   Genes: 1226333_._3_._peg_._2067 or 1226333_._3_._peg_._690

8. methionyl aminopeptidase
   H2O + gly-glu-L <-> L-Glutamate + Glycine  (cytosol)
   Genes: 1226333_._3_._peg_._2067 or 1226333_._3_._peg_._690

9. 10-Formyltetrahydrofolate:L-glutamate ligase (ADP-forming), EC 6.3.2.12, 6.3.2.17
   ATP + L-Glutamate + 10-Formyltetrahydrofolate -> ADP + Phosphate + H+ + 10-Formyl-THF-L-glutamate  (cytosol)
   Genes: (1226333_._3_._peg_._1134 or 1226333_._3_._peg_._1215) and (1226333_._3_._peg_._1134 or 1226333_._3_._peg_._1215)

10. methionyl aminopeptidase
   H2O + ala-L-glu-L <-> L-Glutamate + L-Alanine  (cytosol)
   Genes: 1226333_._3_._peg_._2067 or 1226333_._3_._peg_._690

11. 4-Hydroxy-L-glutamate:2-oxoglutarate aminotransferase, EC 2.6.1.23
   2-Oxoglutarate + 4-Hydroxy-L-glutamate <-> L-Glutamate + 4-Hydroxy-2-oxoglutarate  (cytosol)
   Genes: 1226333_._3_._peg_._64 or 1226333_._3_._peg_._65

12. ATP:L-glutamate 1-phosphotransferase, EC 2.7.2.13
   ATP + L-Glutamate + H+ <-> ADP + L-Glutamyl 1-phosphate  (cytosol)
   Genes: 1226333_._3_._peg_._1387

13. GramPositiveBiomass auto biomass
   41.2914 ATP + 0.00793966 NAD + 0.00793966 NADP + 0.00793966 CoA + 0.00793966 FAD + 0.00793966 Pyridoxal phosphate + 0.00793966 S-Adenosyl-L-methionine + 0.261005 L-Glutamate + 0.00793966 Heme + 0.00793966 Mn2+ + 0.409331 Glycine + 0.00793966 Zn2+ + 0.267561 L-Alanine + 0.0424026 GTP + 0.323695 L-Lysine + 0.148326 L-Aspartate + 0.00793966 GSH + 0.00793966 Sulfate + 0.193398 L-Arginine + 0.0261242 CTP + 0.261005 L-Glutamine + 0.216753 L-Serine + 0.00793966 TPP + 0.00793966 Cu2+ + 0.113498 L-Methionine + 0.0282247 UTP + 0.00793966 Ca2+ + 0.0544956 L-Tryptophan + 0.176189 L-Phenylalanine + 41.257 H+ + 0.11104 L-Tyrosine + 0.056954 L-Cysteine + 0.00793966 Tetrahydrofolate + 0.00793966 Cl- + 0.34746 L-Leucine + 0.017067 dATP + 0.00793966 Putrescine + 0.0819482 L-Histidine + 0.161028 L-Proline + 0.148326 L-Asparagine + 0.00793966 Co2+ + 0.307716 L-Valine + 0.186842 L-Threonine + 0.00793966 Calomide + 0.00793966 10-Formyltetrahydrofolate + 0.00793966 K+ + 0.00793966 Riboflavin + 0.00981015 dGTP + 0.00793966 Mg + 0.00793966 Spermidine + 0.270429 L-Isoleucine + 0.00793966 5-Methyltetrahydrofolate + 0.00981015 dCTP + 0.017067 TTP + 0.00793966 Siroheme + 0.00180606 Bactoprenyl diphosphate + 0.00793966 Fe2+ + 0.00793966 fe3 + 0.00180606 tcam + 0.00793966 ACP + 0.00793966 2-Demethylmenaquinone 8 + 0.00793966 Menaquinone 8 + 0.00858713 phosphatidylethanolamine dioctadecanoyl + 0.00858713 Phosphatidylglycerol dioctadecanoyl + 0.00793966 Ubiquinone-8 + 0.00180606 Peptidoglycan polymer (n subunits) + 0.00180606 glycerol teichoic acid (n=45), linked, unsubstituted + 0.00180606 glycerol teichoic acid (n=45), linked, D-ala substituted + 0.00180606 glycerol teichoic acid (n=45), linked, glucose substituted + 0.00858713 Diisoheptadecanoylphosphatidylethanolamine + 0.00858713 Dianteisoheptadecanoylphosphatidylethanolamine + 0.00858713 Diisoheptadecanoylphosphatidylglycerol + 0.00858713 Dianteisoheptadecanoylphosphatidylglycerol + 0.00180606 Stearoyllipoteichoic acid (n=24), linked, unsubstituted + 0.00180606 Isoheptadecanoyllipoteichoic acid (n=24), linked, unsubstituted + 0.00180606 Anteisoheptadecanoyllipoteichoic acid (n=24), linked, unsubstituted + 0.00180606 Stearoyllipoteichoic acid (n=24), linked, glucose substituted + 0.00180606 Isoheptadecanoyllipoteichoic acid (n=24), linked, glucose substituted + 0.00180606 Anteisoheptadecanoyllipoteichoic acid (n=24), linked, glucose substituted + 0.00180606 Stearoyllipoteichoic acid (n=24), linked, N-acetyl-D-glucosamine + 0.00180606 Isoheptadecanoyllipoteichoic acid (n=24), linked, N-acetyl-D-glucosamine + 0.00180606 Anteisoheptadecanoyllipoteichoic acid (n=24), linked, N-acetyl-D-glucosamine + 0.00180606 Stearoyllipoteichoic acid (n=24), linked, D-alanine substituted + 0.00180606 Isoheptadecanoyllipoteichoic acid (n=24), linked, D-alanine substituted + 0.00180606 Anteisoheptadecanoyllipoteichoic acid (n=24), linked, D-alanine substituted + 0.00858713 Stearoylcardiolipin (B. subtilis) + 0.00858713 Isoheptadecanoylcardiolipin (B. subtilis) + 0.00858713 Anteisoheptadecanoylcardiolipin (B. subtilis) + Protein biosynthesis + DNA replication + RNA transcription -> 45.354 H2O + 41.257 ADP + 41.2491 Phosphate + 0.184901 PPi + 0.00793966 Dimethylbenzimidazole + 0.00793966 Cobinamide + Biomass + 0.00793966 apo-ACP + 0.00722423 Peptidoglycan polymer (n-1 subunits)  (cytosol)

14. Peptidoglycan subunit synthesis
   Undecaprenyl-diphospho-N-acetylmuramoyl--N-acetylglucosamine-L-ala-D-glu-meso-2-6-diaminopimeloyl-D-ala-D-ala + Peptidoglycan polymer (n-1 subunits) <-> Bactoprenyl diphosphate + Peptidoglycan polymer (n subunits)  (cytosol)
   Genes: 1226333_._3_._peg_._1559 or 1226333_._3_._peg_._545

15. Teichoic acid (glucose substituted) export, EC 3.6.3.40
   Prenol-45n teichoic acid-glucose substituted + Peptidoglycan polymer (n-1 subunits) -> H+ + Undecaprenylphosphate + glycerol teichoic acid (n=45), linked, glucose substituted  (cytosol)

16. Teichoic acid (D-alanine substituted) export, EC 3.6.3.40
   Prenol-45n teichoic acid-alanine substituted + Peptidoglycan polymer (n-1 subunits) -> H+ + Undecaprenylphosphate + glycerol teichoic acid (n=45), linked, D-ala substituted  (cytosol)

17. Teichoic acid (unsubstituted) export, EC 3.6.3.40
   Prenol-45n teichoic acid + Peptidoglycan polymer (n-1 subunits) -> H+ + Undecaprenylphosphate + glycerol teichoic acid (n=45), linked, unsubstituted  (cytosol)

18. methionyl aminopeptidase
   H2O + ala-L-Thr-L <-> L-Alanine + L-Threonine  (cytosol)
   Genes: 1226333_._3_._peg_._2067 or 1226333_._3_._peg_._690

19. aminopeptidase, EC 3.4.13.18
   H2O + Ala-Gln <-> L-Alanine + L-Glutamine  (cytosol)
   Genes: 1226333_._3_._peg_._2067 or 1226333_._3_._peg_._690

20. aminopeptidase, EC 3.4.13.18
   H2O + ala-L-asp-L <-> L-Alanine + L-Aspartate  (cytosol)
   Genes: 1226333_._3_._peg_._2067 or 1226333_._3_._peg_._690

21. aminopeptidase, EC 3.4.13.18
   H2O + Ala-His <-> L-Alanine + L-Histidine  (cytosol)
   Genes: 1226333_._3_._peg_._2067 or 1226333_._3_._peg_._690

22. methionyl aminopeptidase
   H2O + H+ + met-L-ala-L <-> L-Alanine + L-Methionine  (cytosol)
   Genes: 1226333_._3_._peg_._2067 or 1226333_._3_._peg_._690

23. aminopeptidase, EC 3.4.13.18
   H2O + Gly-Met <-> Glycine + L-Methionine  (cytosol)
   Genes: 1226333_._3_._peg_._2067 or 1226333_._3_._peg_._690

24. Gly-Leu aminopeptidase, EC 3.4.11.2
   H2O + Gly-Leu <-> Glycine + L-Leucine  (cytosol)
   Genes: 1226333_._3_._peg_._2067 or 1226333_._3_._peg_._690

25. Glycodeoxycholate amidohydrolase, EC 3.5.1.24
   H2O + Glycodeoxycholate <-> Glycine + Deoxycholate  (cytosol)
   Genes: 1226333_._3_._peg_._1705

26. methionyl aminopeptidase
   H2O + gly-asn-L <-> Glycine + L-Asparagine  (cytosol)
   Genes: 1226333_._3_._peg_._2067 or 1226333_._3_._peg_._690

27. Taurodeoxycholate amidohydrolase, EC 3.5.1.24
   H2O + Taurodeoxycholate <-> Taurine + Deoxycholate  (cytosol)
   Genes: 1226333_._3_._peg_._1705

28. thiazole phosphate synthesis
   ATP + L-Tyrosine + L-Cysteine + 1-deoxy-D-xylulose5-phosphate -> H2O + CO2 + PPi + AMP + L-Alanine + 2 H+ + 4-Methyl-5--2-phosphoethyl-thiazole + 4-Hydroxy-benzylalcohol  (cytosol)
   Genes: 1226333_._3_._peg_._1013

29. O-Acylcarnitine acylhydrolase, EC 3.1.1.28
   H2O + O-Acylcarnitine <-> Carboxylic acid + H+ + Carnitine  (cytosol)
   Genes: 1226333_._3_._peg_._2109

30. rxn07056, EC 3.5.1.1, 3.5.1.12, 3.5.1.19
   H2O + Amide <-> NH3 + Carboxylic acid  (cytosol)
   Genes: 1226333_._3_._peg_._710 or 1226333_._3_._peg_._711

31. isohexadecanoyl-lipoteichoic acid synthesis (n=24), linked, unsubstituted, EC 2.7.8.12
   24 CDPglycerol + Diglucosyl-1,2 diisohexadecanoylglycerol <-> 24 CMP + 24 H+ + Isohexadecanoyllipoteichoic acid (n=24), linked, unsubstituted  (cytosol)
   Genes: 1226333_._3_._peg_._1709

32. isohexadecanoyl-lipoteichoic acid synthesis (n=24), unlinked, D-alanine substituted
   24 ATP + 24 D-Alanine + Isohexadecanoyllipoteichoic acid (n=24), linked, unsubstituted -> 24 PPi + 24 AMP + 48 H+ + Isohexadecanoyllipoteichoic acid (n=24), linked, D-alanine substituted  (cytosol)
   Genes: 1226333_._3_._peg_._1064

33. isohexadecanoyl-lipoteichoic acid synthesis (n=24), linked, glucose substituted, EC 2.4.1.52
   24 UDP-glucose + Isohexadecanoyllipoteichoic acid (n=24), linked, unsubstituted <-> 24 UDP + Isohexadecanoyllipoteichoic acid (n=24), linked, glucose substituted  (cytosol)
   Genes: 1226333_._3_._peg_._660

34. (S,S)-Butane-2,3-diol:NAD+ oxidoreductase
   NAD + (S,S)-2,3-Butanediol <-> NADH + H+ + (S)-Acetoin  (cytosol)
   Genes: 1226333_._3_._peg_._2192

35. [Acyl-carrier-protein] acetyltransferase
   CoA + Myristoyl-ACP <-> Myristoyl-CoA + ACP  (cytosol)
   Genes: 1226333_._3_._peg_._2142

36. stearyl-ACP:[acyl-carrier-protein] transferase, EC 2.3.1.3
   CoA + H+ + Octodecanoyl-ACP <-> strcoa + ACP  (cytosol)
   Genes: 1226333_._3_._peg_._2142

37. 13-methyl-tetra-decanoyl-ACP:[acyl-carrier-protein] transferase, EC 2.3.1.0
   CoA + 2 H+ + 13-methyl-tetra-decanoyl-ACP <-> fa3coa + ACP  (cytosol)
   Genes: 1226333_._3_._peg_._2142

38. 2-methylbutanoyl-CoA:[acyl-carrier-protein] transferase, EC 2.3.1.0
   2-Methylbutyryl-CoA + ACP <-> CoA + H+ + 2-methylbutyryl-ACP  (cytosol)
   Genes: 1226333_._3_._peg_._2142

39. 4-methyl-3-oxo-hexanoyl-ACP:malonyl-[acyl-carrier-protein] C-acyltransferase (decarboxylating), EC 2.3.1.0
   Malonyl-acyl-carrierprotein- + 2-methylbutyryl-ACP -> CO2 + ACP + 4-methyl-3-oxo-hexanoyl-ACP  (cytosol)
   Genes: 1226333_._3_._peg_._2140 and 1226333_._3_._peg_._2144

40. 2-methylpropionyl-CoA:[acyl-carrier-protein] transferase, EC 2.3.1.0
   Isobutyryl-CoA + ACP <-> CoA + H+ + isobutyryl-ACP  (cytosol)
   Genes: 1226333_._3_._peg_._2142

41. 2-methylpropionyl-ACP:malonyl-[acyl-carrier-protein] C-acyltransferase (decarboxylating), EC 2.3.1.0
   Malonyl-acyl-carrierprotein- + isobutyryl-ACP -> CO2 + ACP + 4-methyl-3-oxo-pentanoyl-ACP  (cytosol)
   Genes: 1226333_._3_._peg_._2140 and 1226333_._3_._peg_._2144

42. 14-methyl-hexa-decanoyl-ACP:[acyl-carrier-protein] transferase, EC 2.3.1.0
   CoA + 2 H+ + 14-methyl-hexa-decanoyl-ACP <-> fa12coa + ACP  (cytosol)
   Genes: 1226333_._3_._peg_._2142

43. anteisoheptadecanoyl-glycerol-3-phosphate O-acyltransferase, EC 2.3.1.15
   Glycerol-3-phosphate + fa12coa -> CoA + 1-anteisoheptadecanoyl-sn-glycerol 3-phosphate  (cytosol)

44. anteisoheptadecanoyl-1-acylglycerol-3-phosphate O-acyltransferase, EC 2.3.1.51
   fa12coa + 1-anteisoheptadecanoyl-sn-glycerol 3-phosphate -> CoA + H+ + 1,2-dianteisoheptadecanoyl-sn-glycerol 3-phosphate  (cytosol)

45. anteisoheptadecanoyl-phosphatidate cytidylyltransferase, EC 2.7.7.41
   CTP + 1,2-dianteisoheptadecanoyl-sn-glycerol 3-phosphate <-> PPi + H+ + CDP-1,2-dianteisoheptadecanoylglycerol  (cytosol)
   Genes: 1226333_._3_._peg_._2242

46. anteisoheptadecanoyl-CDPdiacylglycerol:sn-glycerol-3-phosphate 3-phosphatidyltransferase, EC 2.7.8.5
   Glycerol-3-phosphate + CDP-1,2-dianteisoheptadecanoylglycerol <-> CMP + Dianteisoheptadecanoylphosphatidylglycerophosphate  (cytosol)
   Genes: 1226333_._3_._peg_._2097

47. anteisoheptadecanoyl-Phosphatidylglycerophosphate phosphohydrolase, EC 3.1.3.27
   H2O + Dianteisoheptadecanoylphosphatidylglycerophosphate -> Phosphate + H+ + Dianteisoheptadecanoylphosphatidylglycerol  (cytosol)

48. anteisoheptadecanoyl-cardiolipin synthase
   2 Dianteisoheptadecanoylphosphatidylglycerol -> Glycerol + Anteisoheptadecanoylcardiolipin (B. subtilis)  (cytosol)

49. Glycerophosphodiester phosphodiesterase (Glycerophosphoglycerol), EC 3.1.4.46
   H2O + Glycerophosphoglycerol <-> H+ + Glycerol-3-phosphate + Glycerol  (cytosol)
   Genes: 1226333_._3_._peg_._740 or 1226333_._3_._peg_._95

50. isopentadecanoyl-CDPdiacylglycerol:sn-glycerol-3-phosphate 3-phosphatidyltransferase, EC 2.7.8.5
   Glycerol-3-phosphate + CDP-1,2-diisopentadecanoylglycerol <-> CMP + Diisopentadecanoylphosphatidylglycerophosphate  (cytosol)
   Genes: 1226333_._3_._peg_._2097

51. anteisopentadecanoyl-CDPdiacylglycerol:sn-glycerol-3-phosphate 3-phosphatidyltransferase, EC 2.7.8.5
   Glycerol-3-phosphate + CDP-1,2-dianteisopentadecanoylglycerol <-> CMP + Dianteisopentadecanoylphosphatidylglycerophosphate  (cytosol)
   Genes: 1226333_._3_._peg_._2097

52. Phosphatidylglycerol synthase (n-C16:0), EC 2.7.8.5
   Glycerol-3-phosphate + CDP-1,2-dihexadecanoylglycerol <-> CMP + Phosphatidylglycerophosphate dihexadecanoyl  (cytosol)
   Genes: 1226333_._3_._peg_._2097

53. Phosphatidylglycerol synthase (n-C18:1), EC 2.7.8.5
   Glycerol-3-phosphate + CDP-1,2-dioctadec-11-enoylglycerol <-> CMP + Phosphatidylglycerophosphate dioctadec-11-enoyl  (cytosol)
   Genes: 1226333_._3_._peg_._2097

54. isohexadecanoyl-CDPdiacylglycerol:sn-glycerol-3-phosphate 3-phosphatidyltransferase, EC 2.7.8.5
   Glycerol-3-phosphate + CDP-1,2-diisohexadecanoylglycerol <-> CMP + Diisohexadecanoylphosphatidylglycerophosphate  (cytosol)
   Genes: 1226333_._3_._peg_._2097

55. Phosphatidylglycerol synthase (n-C18:0), EC 2.7.8.5
   Glycerol-3-phosphate + CDP-1,2-dioctadecanoylglycerol <-> CMP + Phosphatidylglycerophosphate dioctadecanoyl  (cytosol)
   Genes: 1226333_._3_._peg_._2097

56. Phosphatidylglycerol synthase (n-C14:1), EC 2.7.8.5
   Glycerol-3-phosphate + CDP-1,2-ditetradec-7-enoylglycerol <-> CMP + Phosphatidylglycerophosphate ditetradec-7-enoyl  (cytosol)
   Genes: 1226333_._3_._peg_._2097

57. Phosphatidylglycerol synthase (n-C14:0), EC 2.7.8.5
   Glycerol-3-phosphate + CDP-1,2-ditetradecanoylglycerol <-> CMP + Phosphatidylglycerophosphate ditetradecanoyl  (cytosol)
   Genes: 1226333_._3_._peg_._2097

58. isoheptadecanoyl-CDPdiacylglycerol:sn-glycerol-3-phosphate 3-phosphatidyltransferase, EC 2.7.8.5
   Glycerol-3-phosphate + CDP-1,2-diisoheptadecanoylglycerol <-> CMP + Diisoheptadecanoylphosphatidylglycerophosphate  (cytosol)
   Genes: 1226333_._3_._peg_._2097

59. isoheptadecanoyl-Phosphatidylglycerophosphate phosphohydrolase, EC 3.1.3.27
   H2O + Diisoheptadecanoylphosphatidylglycerophosphate -> Phosphate + H+ + Diisoheptadecanoylphosphatidylglycerol  (cytosol)

60. isoheptadecanoyl-cardiolipin synthase
   2 Diisoheptadecanoylphosphatidylglycerol -> Glycerol + Isoheptadecanoylcardiolipin (B. subtilis)  (cytosol)

61. isotetradecanoyl-CDPdiacylglycerol:sn-glycerol-3-phosphate 3-phosphatidyltransferase, EC 2.7.8.5
   Glycerol-3-phosphate + CDP-1,2-diisotetradecanoylglycerol <-> CMP + Diisotetradecanoylphosphatidylglycerophosphate  (cytosol)
   Genes: 1226333_._3_._peg_._2097

62. Phosphatidylglycerol synthase (n-C12:0), EC 2.7.8.5
   Glycerol-3-phosphate + CDP-1,2-didodecanoylglycerol <-> CMP + Phosphatidylglycerophosphate didodecanoyl  (cytosol)
   Genes: 1226333_._3_._peg_._2097

63. Phosphatidylglycerol synthase (n-C16:1), EC 2.7.8.5
   Glycerol-3-phosphate + CDP-1,2-dihexadec-9-enoylglycerol <-> CMP + Phosphatidylglycerophosphate dihexadec-9-enoyl  (cytosol)
   Genes: 1226333_._3_._peg_._2097

64. isoheptadecanoyl-glycerol-3-phosphate O-acyltransferase, EC 2.3.1.15
   Glycerol-3-phosphate + fa11coa -> CoA + 1-isoheptadecanoyl-sn-glycerol 3-phosphate  (cytosol)

65. isoheptadecanoyl-1-acylglycerol-3-phosphate O-acyltransferase, EC 2.3.1.51
   fa11coa + 1-isoheptadecanoyl-sn-glycerol 3-phosphate -> CoA + H+ + 1,2-diisoheptadecanoyl-sn-glycerol 3-phosphate  (cytosol)

66. isoheptadecanoyl-phosphatidate cytidylyltransferase, EC 2.7.7.41
   CTP + 1,2-diisoheptadecanoyl-sn-glycerol 3-phosphate <-> PPi + H+ + CDP-1,2-diisoheptadecanoylglycerol  (cytosol)
   Genes: 1226333_._3_._peg_._2242

67. isoheptadecanoyl-CDPdiacylglycerol-serine O-phosphatidyltransferase, EC 2.7.8.8
   L-Serine + CDP-1,2-diisoheptadecanoylglycerol -> CMP + 2 H+ + Diisoheptadecanoylphosphatidylserine  (cytosol)

68. isoheptadecanoyl-phosphatidylserine decarboxylase, EC 4.1.1.65
   2 H+ + Diisoheptadecanoylphosphatidylserine -> CO2 + Diisoheptadecanoylphosphatidylethanolamine  (cytosol)

69. isoheptadecanoyl-Diacylglycerol kinase, EC 2.7.1.107
   ADP + 1,2-diisoheptadecanoyl-sn-glycerol 3-phosphate -> ATP + 1,2-Diisoheptadecanoyl-sn-glycerol  (cytosol)

70. isoheptadecanoyl-UDP-glucosyltransferase (monoglucosyl)
   UDP-glucose + 1,2-Diisoheptadecanoyl-sn-glycerol -> UDP + Monoglucosyl-1,2 diisoheptadecanoylglycerol  (cytosol)

71. isoheptadecanoyl-UDP-glucosyltransferase (diglucosyl)
   UDP-glucose + Monoglucosyl-1,2 diisoheptadecanoylglycerol -> UDP + Diglucosyl-1,2 diisoheptadecanoylglycerol  (cytosol)

72. isoheptadecanoyl-lipoteichoic acid synthesis (n=24), linked, unsubstituted, EC 2.7.8.12
   24 CDPglycerol + Diglucosyl-1,2 diisoheptadecanoylglycerol <-> 24 CMP + 24 H+ + Isoheptadecanoyllipoteichoic acid (n=24), linked, unsubstituted  (cytosol)
   Genes: 1226333_._3_._peg_._1709

73. isoheptadecanoyl-lipoteichoic acid synthesis (n=24), linked, glucose substituted, EC 2.4.1.52
   24 UDP-glucose + Isoheptadecanoyllipoteichoic acid (n=24), linked, unsubstituted <-> 24 UDP + Isoheptadecanoyllipoteichoic acid (n=24), linked, glucose substituted  (cytosol)
   Genes: 1226333_._3_._peg_._660

74. isoheptadecanoyl-lipoteichoic acid synthesis (n=24), unlinked, D-alanine substituted
   24 ATP + 24 D-Alanine + Isoheptadecanoyllipoteichoic acid (n=24), linked, unsubstituted -> 24 PPi + 24 AMP + 48 H+ + Isoheptadecanoyllipoteichoic acid (n=24), linked, D-alanine substituted  (cytosol)
   Genes: 1226333_._3_._peg_._1064

75. isoheptadecanoyl-lipoteichoic acid synthesis (n=24), linked, N-acetylglucosamine substituted, EC 2.7.8.-
   24 UDP-N-acetylglucosamine + Isoheptadecanoyllipoteichoic acid (n=24), linked, unsubstituted -> 24 UDP + Isoheptadecanoyllipoteichoic acid (n=24), linked, N-acetyl-D-glucosamine  (cytosol)

76. Lysophospholipase L2 (2-acylglycerophosphotidate, n-C18:0), EC 3.1.1.5
   2 H+ + Glycerol-3-phosphate + ocdca -> H2O + 2-octadecanoyl-sn-glycerol 3-phosphate  (cytosol)

77. Phospholipase A1 (phosphatidate, n-C18:0) (periplasm), EC 3.1.1.32
   H+ + ocdca + 2-octadecanoyl-sn-glycerol 3-phosphate -> H2O + 1,2-dioctadecanoyl-sn-glycerol 3-phosphate  (cytosol)

78. CDP-diacylglycerol synthetase (n-C18:0), EC 2.7.7.41
   CTP + 1,2-dioctadecanoyl-sn-glycerol 3-phosphate <-> PPi + H+ + CDP-1,2-dioctadecanoylglycerol  (cytosol)
   Genes: 1226333_._3_._peg_._2242

79. diacylglycerol kinase (n-C18:0), EC 2.7.1.107
   ADP + 1,2-dioctadecanoyl-sn-glycerol 3-phosphate -> ATP + 1,2-Diacyl-sn-glycerol dioctadecanoyl  (cytosol)

80. stearoyl-UDP-glucosyltransferase (monoglucosyl)
   UDP-glucose + 1,2-Diacyl-sn-glycerol dioctadecanoyl -> UDP + Monoglucosyl-1,2 distearoylglycerol  (cytosol)

81. stearoyl-UDP-glucosyltransferase (diglucosyl)
   UDP-glucose + Monoglucosyl-1,2 distearoylglycerol -> UDP + Diglucosyl-1,2 distearoylglycerol  (cytosol)

82. stearoyl-lipoteichoic acid synthesis (n=24), linked, unsubstituted, EC 2.7.8.12
   24 CDPglycerol + Diglucosyl-1,2 distearoylglycerol <-> 24 CMP + 24 H+ + Stearoyllipoteichoic acid (n=24), linked, unsubstituted  (cytosol)
   Genes: 1226333_._3_._peg_._1709

83. stearoyl-lipoteichoic acid synthesis (n=24), linked, glucose substituted, EC 2.4.1.52
   24 UDP-glucose + Stearoyllipoteichoic acid (n=24), linked, unsubstituted <-> 24 UDP + Stearoyllipoteichoic acid (n=24), linked, glucose substituted  (cytosol)
   Genes: 1226333_._3_._peg_._660

84. stearoyl-lipoteichoic acid synthesis (n=24), unlinked, D-alanine substituted
   24 ATP + 24 D-Alanine + Stearoyllipoteichoic acid (n=24), linked, unsubstituted -> 24 PPi + 24 AMP + 48 H+ + Stearoyllipoteichoic acid (n=24), linked, D-alanine substituted  (cytosol)
   Genes: 1226333_._3_._peg_._1064

85. stearoyl-lipoteichoic acid synthesis (n=24), linked, N-acetylglucosamine substituted, EC 2.7.8.-
   24 UDP-N-acetylglucosamine + Stearoyllipoteichoic acid (n=24), linked, unsubstituted -> 24 UDP + Stearoyllipoteichoic acid (n=24), linked, N-acetyl-D-glucosamine  (cytosol)

86. anteisoheptadecanoyl-CDPdiacylglycerol-serine O-phosphatidyltransferase, EC 2.7.8.8
   L-Serine + CDP-1,2-dianteisoheptadecanoylglycerol -> CMP + 2 H+ + Dianteisoheptadecanoylphosphatidylserine  (cytosol)

87. anteisoheptadecanoyl-phosphatidylserine decarboxylase, EC 4.1.1.65
   2 H+ + Dianteisoheptadecanoylphosphatidylserine -> CO2 + Dianteisoheptadecanoylphosphatidylethanolamine  (cytosol)

88. anteisoheptadecanoyl-Diacylglycerol kinase, EC 2.7.1.107
   ADP + 1,2-dianteisoheptadecanoyl-sn-glycerol 3-phosphate -> ATP + 1,2-Dianteisoheptadecanoyl-sn-glycerol  (cytosol)

89. anteisoheptadecanoyl-UDP-glucosyltransferase (monoglucosyl)
   UDP-glucose + 1,2-Dianteisoheptadecanoyl-sn-glycerol -> UDP + Monoglucosyl-1,2 dianteisoheptadecanoylglycerol  (cytosol)

90. anteisoheptadecanoyl-UDP-glucosyltransferase (diglucosyl)
   UDP-glucose + Monoglucosyl-1,2 dianteisoheptadecanoylglycerol -> UDP + Diglucosyl-1,2 dianteisoheptadecanoylglycerol  (cytosol)

91. anteisoheptadecanoyl-lipoteichoic acid synthesis (n=24), linked, unsubstituted, EC 2.7.8.12
   24 CDPglycerol + Diglucosyl-1,2 dianteisoheptadecanoylglycerol <-> 24 CMP + 24 H+ + Anteisoheptadecanoyllipoteichoic acid (n=24), linked, unsubstituted  (cytosol)
   Genes: 1226333_._3_._peg_._1709

92. anteisoheptadecanoyl-lipoteichoic acid synthesis (n=24), linked, glucose substituted, EC 2.4.1.52
   24 UDP-glucose + Anteisoheptadecanoyllipoteichoic acid (n=24), linked, unsubstituted <-> 24 UDP + Anteisoheptadecanoyllipoteichoic acid (n=24), linked, glucose substituted  (cytosol)
   Genes: 1226333_._3_._peg_._660

93. anteisoheptadecanoyl-lipoteichoic acid synthesis (n=24), unlinked, D-alanine substituted
   24 ATP + 24 D-Alanine + Anteisoheptadecanoyllipoteichoic acid (n=24), linked, unsubstituted -> 24 PPi + 24 AMP + 48 H+ + Anteisoheptadecanoyllipoteichoic acid (n=24), linked, D-alanine substituted  (cytosol)
   Genes: 1226333_._3_._peg_._1064

94. anteisoheptadecanoyl-lipoteichoic acid synthesis (n=24), linked, N-acetylglucosamine substituted, EC 2.7.8.-
   24 UDP-N-acetylglucosamine + Anteisoheptadecanoyllipoteichoic acid (n=24), linked, unsubstituted -> 24 UDP + Anteisoheptadecanoyllipoteichoic acid (n=24), linked, N-acetyl-D-glucosamine  (cytosol)

95. 12-methyl-tetra-decanoyl-ACP:[acyl-carrier-protein] transferase, EC 2.3.1.0
   CoA + 2 H+ + 12-methyl-tetra-decanoyl-ACP <-> fa4coa + ACP  (cytosol)
   Genes: 1226333_._3_._peg_._2142

96. 12-methyl-tridecanoyl-ACP:[acyl-carrier-protein] transferase, EC 2.3.1.0
   CoA + 2 H+ + 12-methyl-tridecanoyl-ACP <-> fa1coa + ACP  (cytosol)
   Genes: 1226333_._3_._peg_._2142

97. 15-methyl-hexa-decanoyl-ACP:[acyl-carrier-protein] transferase, EC 2.3.1.0
   CoA + 2 H+ + 15-methyl-hexa-decanoyl-ACP <-> fa11coa + ACP  (cytosol)
   Genes: 1226333_._3_._peg_._2142

98. 14-methyl-pentadecanoyl-ACP:[acyl-carrier-protein] transferase, EC 2.3.1.0
   CoA + 2 H+ + 14-methyl-pentadecanoyl-ACP <-> fa6coa + ACP  (cytosol)
   Genes: 1226333_._3_._peg_._2142

99. 3-methylbutanoyl-CoA:[acyl-carrier-protein] transferase, EC 2.3.1.0
   Isovaleryl-CoA + ACP <-> CoA + H+ + isovaleryl-ACP  (cytosol)
   Genes: 1226333_._3_._peg_._2142

100. 3-methylbutanoyl-ACP:malonyl-[acyl-carrier-protein] C-acyltransferase (decarboxylating), EC 2.3.1.0
   Malonyl-acyl-carrierprotein- + isovaleryl-ACP -> CO2 + ACP + 5-methyl-3-oxo-hexanoyl-ACP  (cytosol)
   Genes: 1226333_._3_._peg_._2140 and 1226333_._3_._peg_._2144

101. 5-methyl-3-oxo-hexanoyl-ACP:NADP+ oxidoreductase, EC 1.1.1.0
   NADPH + H+ + 5-methyl-3-oxo-hexanoyl-ACP -> NADP + 5-methyl-3-hydroxy-hexanoyl-ACP  (cytosol)

102. 5-methyl-3-hydroxy-hexanoyl-ACP hydro-lyase, EC 4.2.1.0
   5-methyl-3-hydroxy-hexanoyl-ACP -> H2O + 5-methyl-trans-hex-2-enoyl-ACP  (cytosol)

103. 5-methyl-trans-hex-2-enoyl-ACP:NAD+ oxidoreductase (A-specific), EC 1.3.1.0
   NADH + H+ + 5-methyl-trans-hex-2-enoyl-ACP -> NAD + 5-methyl-hexanoyl-ACP  (cytosol)
   Genes: 1226333_._3_._peg_._2134

104. 5-methyl-hexanoyl-ACP:malonyl-[acyl-carrier-protein] C-acyltransferase (decarboxylating), EC 2.3.1.0
   Malonyl-acyl-carrierprotein- + 5-methyl-hexanoyl-ACP -> CO2 + ACP + 7-methyl-3-oxo-octanoyl-ACP  (cytosol)
   Genes: 1226333_._3_._peg_._2140 and 1226333_._3_._peg_._2144

105. 7-methyl-3-oxo-octanoyl-ACP:NADP+ oxidoreductase, EC 1.1.1.0
   NADPH + H+ + 7-methyl-3-oxo-octanoyl-ACP -> NADP + 7-methyl-3-hydroxy-octanoyl-ACP  (cytosol)

106. 7-methyl-3-hydroxy-octanoyl-ACP hydro-lyase, EC 4.2.1.0
   7-methyl-3-hydroxy-octanoyl-ACP -> H2O + 7-methyl-trans-oct-2-enoyl-ACP  (cytosol)

107. 7-methyl-trans-oct-2-enoyl-ACP:NAD+ oxidoreductase (A-specific), EC 1.3.1.0
   NADH + H+ + 7-methyl-trans-oct-2-enoyl-ACP -> NAD + 7-methyl-octanoyl-ACP  (cytosol)
   Genes: 1226333_._3_._peg_._2134

108. 7-methyl-octanoyl-ACP:malonyl-[acyl-carrier-protein] C-acyltransferase (decarboxylating), EC 2.3.1.0
   Malonyl-acyl-carrierprotein- + 7-methyl-octanoyl-ACP -> CO2 + ACP + 9-methyl-3-oxo-decanoyl-ACP  (cytosol)
   Genes: 1226333_._3_._peg_._2140 and 1226333_._3_._peg_._2144

109. 9-methyl-3-oxo-decanoyl-ACP:NADP+ oxidoreductase, EC 1.1.1.0
   NADPH + H+ + 9-methyl-3-oxo-decanoyl-ACP -> NADP + 9-methyl-3-hydroxy-decanoyl-ACP  (cytosol)

110. 9-methyl-3-hydroxy-decanoyl-ACP hydro-lyase, EC 4.2.1.0
   9-methyl-3-hydroxy-decanoyl-ACP -> H2O + 9-methyl-trans-dec-2-enoyl-ACP  (cytosol)

111. 9-methyl-trans-dec-2-enoyl-ACP:NAD+ oxidoreductase (A-specific), EC 1.3.1.0
   NADH + H+ + 9-methyl-trans-dec-2-enoyl-ACP -> NAD + 9-methyl-decanoyl-ACP  (cytosol)
   Genes: 1226333_._3_._peg_._2134

112. 9-methyl-decanoyl-ACP:malonyl-[acyl-carrier-protein] C-acyltransferase (decarboxylating), EC 2.3.1.0
   Malonyl-acyl-carrierprotein- + 9-methyl-decanoyl-ACP -> CO2 + ACP + 11-methyl-3-oxo-dodecanoyl-ACP  (cytosol)
   Genes: 1226333_._3_._peg_._2140 and 1226333_._3_._peg_._2144

113. 11-methyl-3-oxo-dodecanoyl-ACP:NADP+ oxidoreductase, EC 1.1.1.0
   NADPH + H+ + 11-methyl-3-oxo-dodecanoyl-ACP -> NADP + 11-methyl-3-hydroxy-dodecanoyl-ACP  (cytosol)

114. 11-methyl-3-hydroxy-dodecanoyl-ACP hydro-lyase, EC 4.2.1.0
   11-methyl-3-hydroxy-dodecanoyl-ACP -> H2O + 11-methyl-trans-dodec-2-enoyl-ACP  (cytosol)

115. 11-methyl-trans-dodec-2-enoyl-ACP:NAD+ oxidoreductase (A-specific), EC 1.3.1.0
   NADH + H+ + 11-methyl-trans-dodec-2-enoyl-ACP -> NAD + 11-methyl-dodecanoyl-ACP  (cytosol)
   Genes: 1226333_._3_._peg_._2134

116. 11-methyl-dodecanoyl-ACP:malonyl-[acyl-carrier-protein] C-acyltransferase (decarboxylating), EC 2.3.1.0
   Malonyl-acyl-carrierprotein- + 11-methyl-dodecanoyl-ACP -> CO2 + ACP + 13-methyl-3-oxo-tetra-decanoyl-ACP  (cytosol)
   Genes: 1226333_._3_._peg_._2140 and 1226333_._3_._peg_._2144

117. 13-methyl-3-oxo-tetra-decanoyl-ACP:NADP+ oxidoreductase, EC 1.1.1.0
   NADPH + H+ + 13-methyl-3-oxo-tetra-decanoyl-ACP -> NADP + 13-methyl-3-hydroxy-tetra-decanoyl-ACP  (cytosol)

118. 13-methyl-3-hydroxy-tetra-decanoyl-ACP hydro-lyase, EC 4.2.1.0
   13-methyl-3-hydroxy-tetra-decanoyl-ACP -> H2O + 13-methyl-trans-tetra-dec-2-enoyl-ACP  (cytosol)

119. 13-methyl-trans-tetra-dec-2-enoyl-ACP:NAD+ oxidoreductase (A-specific), EC 1.3.1.0
   NADH + H+ + 13-methyl-trans-tetra-dec-2-enoyl-ACP -> NAD + 13-methyl-tetra-decanoyl-ACP  (cytosol)
   Genes: 1226333_._3_._peg_._2134

120. 13-methyl-tetra-decanoyl-ACP:malonyl-[acyl-carrier-protein] C-acyltransferase (decarboxylating), EC 2.3.1.0
   Malonyl-acyl-carrierprotein- + 13-methyl-tetra-decanoyl-ACP -> CO2 + ACP + 15-methyl-3-oxo-hexa-decanoyl-ACP  (cytosol)
   Genes: 1226333_._3_._peg_._2140 and 1226333_._3_._peg_._2144

121. 15-methyl-3-oxo-hexa-decanoyl-ACP:NADP+ oxidoreductase, EC 1.1.1.0
   NADPH + H+ + 15-methyl-3-oxo-hexa-decanoyl-ACP -> NADP + 15-methyl-3-hydroxy-hexa-decanoyl-ACP  (cytosol)

122. 15-methyl-3-hydroxy-hexa-decanoyl-ACP hydro-lyase, EC 4.2.1.0
   15-methyl-3-hydroxy-hexa-decanoyl-ACP -> H2O + 15-methyl-trans-hexa-dec-2-enoyl-ACP  (cytosol)

123. 15-methyl-trans-hexa-dec-2-enoyl-ACP:NAD+ oxidoreductase (A-specific), EC 1.3.1.0
   NADH + H+ + 15-methyl-trans-hexa-dec-2-enoyl-ACP -> NAD + 15-methyl-hexa-decanoyl-ACP  (cytosol)
   Genes: 1226333_._3_._peg_._2134

124. 4-methyl-3-oxo-hexanoyl-ACP:NADP+ oxidoreductase, EC 1.1.1.0
   NADPH + H+ + 4-methyl-3-oxo-hexanoyl-ACP -> NADP + 4-methyl-3-hydroxy-hexanoyl-ACP  (cytosol)

125. 4-methyl-3-hydroxy-hexanoyl-ACP hydro-lyase, EC 4.2.1.0
   4-methyl-3-hydroxy-hexanoyl-ACP -> H2O + 4-methyl-trans-hex-2-enoyl-ACP  (cytosol)

126. 4-methyl-trans-hex-2-enoyl-ACP:NAD+ oxidoreductase (A-specific), EC 1.3.1.0
   NADH + H+ + 4-methyl-trans-hex-2-enoyl-ACP -> NAD + 4-methyl-hexanoyl-ACP  (cytosol)
   Genes: 1226333_._3_._peg_._2134

127. 4-methyl-hexanoyl-ACP:malonyl-[acyl-carrier-protein] C-acyltransferase (decarboxylating), EC 2.3.1.0
   Malonyl-acyl-carrierprotein- + 4-methyl-hexanoyl-ACP -> CO2 + ACP + 6-methyl-3-oxo-octanoyl-ACP  (cytosol)
   Genes: 1226333_._3_._peg_._2140 and 1226333_._3_._peg_._2144

128. 6-methyl-3-oxo-octanoyl-ACP:NADP+ oxidoreductase, EC 1.1.1.0
   NADPH + H+ + 6-methyl-3-oxo-octanoyl-ACP -> NADP + 6-methyl-3-hydroxy-octanoyl-ACP  (cytosol)

129. 6-methyl-3-hydroxy-octanoyl-ACP hydro-lyase, EC 4.2.1.0
   6-methyl-3-hydroxy-octanoyl-ACP -> H2O + 6-methyl-trans-oct-2-enoyl-ACP  (cytosol)

130. 6-methyl-trans-oct-2-enoyl-ACP:NAD+ oxidoreductase (A-specific), EC 1.3.1.0
   NADH + H+ + 6-methyl-trans-oct-2-enoyl-ACP -> NAD + 6-methyl-octanoyl-ACP  (cytosol)
   Genes: 1226333_._3_._peg_._2134

131. 6-methyl-octanoyl-ACP:malonyl-[acyl-carrier-protein] C-acyltransferase (decarboxylating), EC 2.3.1.0
   Malonyl-acyl-carrierprotein- + 6-methyl-octanoyl-ACP -> CO2 + ACP + 8-methyl-3-oxo-decanoyl-ACP  (cytosol)
   Genes: 1226333_._3_._peg_._2140 and 1226333_._3_._peg_._2144

132. 8-methyl-3-oxo-decanoyl-ACP:NADP+ oxidoreductase, EC 1.1.1.0
   NADPH + H+ + 8-methyl-3-oxo-decanoyl-ACP -> NADP + 8-methyl-3-hydroxy-decanoyl-ACP  (cytosol)

133. 8-methyl-3-hydroxy-decanoyl-ACP hydro-lyase, EC 4.2.1.0
   8-methyl-3-hydroxy-decanoyl-ACP -> H2O + 8-methyl-trans-dec-2-enoyl-ACP  (cytosol)

134. 8-methyl-trans-dec-2-enoyl-ACP:NAD+ oxidoreductase (A-specific), EC 1.3.1.0
   NADH + H+ + 8-methyl-trans-dec-2-enoyl-ACP -> NAD + 8-methyl-decanoyl-ACP  (cytosol)
   Genes: 1226333_._3_._peg_._2134